Others in Bacteroides dorei CL02T12C06
Subsystem of AGORA2 Bacteroides dorei CL02T12C06, a genome-scale metabolic model of Bacteroides dorei CL02T12C06, version 2.01. It holds 3 reactions and 4 genes.

reaction | equation | compartment | EC | gene rule | PMID
DMLARGAH: NG,NG-Dimethyl-L-arginine dimethylamidohydrolase | NG,NG-Dimethyl-L-arginine + H2O <-> L-citrulline + Dimethylamine | cytosol | 3.5.3.18 | HMPREF1064_RS19610 | -
PRODTHLOX: NADPH protein-disulfide oxidoreductase | NADP+ + Protein dithiol <-> H+ + NADPH + Protein disulfide | cytosol | - | HMPREF1064_RS02080 | -
TPRDPCOAS: triphosphoribosyl-dephospho-CoA synthase | ATP + Dephospho-CoA + H+ <-> Adenine + 2-(5-triphosphoribosyl)-3-dephospho-CoA | cytosol | - | WP_007841352.1 or HMPREF1064_RS16180 | -

Genes: HMPREF1064_RS19610, HMPREF1064_RS02080, WP_007841352.1, HMPREF1064_RS16180